Pathway: Degradation of flavonoids - Novosphingobium sp. ES2-1
KEGG pathway novo00946
Organism: Novosphingobium sp. ES2-1 (Prokaryotes > Bacteria > Alphaproteobacteria > Novosphingobium)
The steps and any description are KEGG's general ones. This genome's genes are matched to them by orthology.
Only part of this genome's gene assignments is listed here.
Class: Metabolism > Biosynthesis of other secondary metabolites

Reactions
* Daidzin => Daidzein. Daidzin + H2O <=> Daidzein + beta-D-Glucose (R13051, EC 3.2.1.21). Catalysed by beta-glucosidase: IM701_04165, IM701_09135, IM701_09180, IM701_16180, IM701_18015; beta-glucosidase: IM701_01145, IM701_04810.
* Genistin => Genistein. Genistin + H2O <=> Genistein + beta-D-Glucose (R13052, EC 3.2.1.21). Catalysed by beta-glucosidase: IM701_04165, IM701_09135, IM701_09180, IM701_16180, IM701_18015; beta-glucosidase: IM701_01145, IM701_04810.
* Puerarin => Daidzein. Puerarin <=> Daidzein + 1,5-Anhydro-D-erythro-hex-1-en-3-ulose (R13053). Catalysed by deglycosylation enzyme subunit DgpB: IM701_04795.
* Rutin => Isoquercitrin. Rutin + H2O <=> Isoquercitrin + beta-L-Rhamnose (R13063, EC 3.2.1.40). Catalysed by alpha-L-rhamnosidase: IM701_18010.
* Isoquercitrin => Quercetin. Isoquercitrin + H2O <=> Quercetin + beta-D-Glucose (R13065, EC 3.2.1.21). Catalysed by beta-glucosidase: IM701_04165, IM701_09135, IM701_09180, IM701_16180, IM701_18015; beta-glucosidase: IM701_01145, IM701_04810.
* Naringin => Naringenin 7-O-beta-D-glucoside. Naringin + H2O <=> Naringenin 7-O-beta-D-glucoside + beta-L-Rhamnose (R13064, EC 3.2.1.40). Catalysed by alpha-L-rhamnosidase: IM701_18010.
* Naringenin 7-O-beta-D-glucoside => Naringenin. Naringenin 7-O-beta-D-glucoside + H2O <=> Naringenin + beta-D-Glucose (R13081, EC 3.2.1.21). Catalysed by beta-glucosidase: IM701_04165, IM701_09135, IM701_09180, IM701_16180, IM701_18015; beta-glucosidase: IM701_01145, IM701_04810.
